Cardiolipin Biosynthesis CL(14:0/i-14:0/15:0/i-15:0) (PW204659)

Organism: Homo sapiens
Category: Metabolic

Summary:
Cardiolipin (CL) is an important component of the inner mitochondrial membrane where it constitutes about 20% of the total lipid composition. It is essential for the optimal function of numerous enzymes that are involved in mitochondrial energy metabolism (Wikipedia). Cardiolipin biosynthesis occurs mainly in the mitochondria, but there also exists an alternative synthesis route for CDP-diacylglycerol that takes place in the endoplasmic reticulum. This second route may supplement this pathway. All membrane-localized enzymes are coloured dark green in the image. First, dihydroxyacetone phosphate (or glycerone phosphate) from glycolysis is used by the cytosolic enzyme glycerol-3-phosphate dehydrogenase [NAD(+)] to synthesize sn-glycerol 3-phosphate. Second, the mitochondrial outer membrane enzyme glycerol-3-phosphate acyltransferase esterifies an acyl-group to the sn-1 position of sn-glycerol 3-phosphate to form 1-acyl-sn-glycerol 3-phosphate (lysophosphatidic acid or LPA). Third, the enzyme 1-acyl-sn-glycerol-3-phosphate acyltransferase converts LPA into phosphatidic acid (PA or 1,2-diacyl-sn-glycerol 3-phosphate) by esterifying an acyl-group to the sn-2 position of the glycerol backbone. PA is then transferred to the inner mitochondrial membrane to continue cardiolipin synthesis. Fourth, magnesium-dependent phosphatidate cytidylyltransferase catalyzes the conversion of PA into CDP-diacylglycerol. Fifth, CDP-diacylglycerol--glycerol-3-phosphate 3-phosphatidyltransferase synthesizes phosphatidylglycerophosphate (PGP). Sixth, phosphatidylglycerophosphatase and protein-tyrosine phosphatase dephosphorylates PGP to form phosphatidylglycerol (PG). Last, cardiolipin synthase catalyzes the synthesis of cardiolipin by transferring a phosphatidyl group from a second CDP-diacylglycerol to PG. It requires a divalent metal cation cofactor.

Reactions among these elements:
1. Dihydroxyacetone phosphate + NADH => Glycerol 3-phosphate + NAD; enzyme: Glycerol-3-phosphate dehydrogenase [NAD(+)], cytoplasmic (GPD1)
2. Tetradecanoyl-CoA  + Glycerol 3-phosphate => Coenzyme A + LysoPA(14:0/0:0); enzyme: Glycerol-3-phosphate acyltransferase (GPAM), glycerol-3-phosphate acyltransferase

Proteins:
Glycerol-3-phosphate dehydrogenase [NAD(+)], cytoplasmic (GPD1, P21695); 1-Acyl-sn-glycerol-3-phosphate acyltransferase epsilon (AGPAT5, Q9NUQ2); Phosphatidate cytidylyltransferase 2 (CDS2, O95674); CDP-diacylglycerol--glycerol-3-phosphate 3-phosphatidyltransferase, mitochondrial (PGS1, Q32NB8); Phosphatidylglycerophosphatase and protein-tyrosine phosphatase 1 (PTPMT1, Q8WUK0); Cardiolipin synthase (CRLS1, Q9UJA2); Glycerol-3-phosphate acyltransferase

Genes in the diagram:
GPAM

Metabolites:
Coenzyme A; Cytidine monophosphate; Cytidine triphosphate; Dihydroxyacetone phosphate; Glycerol 3-phosphate; Hydrogen Ion; Isotetradecanoyl-CoA; LysoPA(14:0/0:0); NAD; NADH; PG(16:0/16:0); Phosphate; Pyrophosphate; Tetradecanoyl-CoA ; Water

References:
PMID 16678169, PMID 21173190, PMID 22409430, PMID 18238778, PMID 16460752